One subsystem of 143387.63 (emmamglass/PATHGENN), a genome-scale metabolic model of Fusobacterium necrophorum subsp. funduliforme: 9 reactions and 4 genes.
The model file names no subsystems; reactions are grouped by the subsystem or pathway that their identifiers have in BiGG, VMH, KEGG or MetaCyc, so a group may be only a fragment of its pathway.
The model names genes by KEGG entries, such as cfn:CFAL_09165. These are probably homologs, not this organism's own genes.

1. Propionyl-Coa Carboxylase, EC 6.4.1.3
   ATP + Propionyl-CoA + H2CO3 -> D-methylmalonyl-CoA + ADP + Phosphate + H+  (cytosol)
   Genes: cfn:CFAL_09165

2. Methylmalonyl-Coa Epimerase, EC 5.1.99.1
   L-methylmalonyl-CoA <-> D-methylmalonyl-CoA  (cytosol)
   Genes: fnf:BSQ88_08515

3. (S)-3-Hydroxyisobutyryl-CoA hydro-lyase, EC 4.2.1.17
   Methacrylyl-CoA + H2O <-> (S)-3-Hydroxyisobutyryl-CoA  (cytosol)
   Genes: psyg:AK825_07035

4. Enoyl-Coa Hydratase, 3-Hydroxyisovaleryl-Coa Forming, EC 4.2.1.17
   Dimethylacryloyl-CoA + H2O <-> 3-Hydroxyisovaleryl-CoA  (cytosol)
   Genes: psyg:AK825_07035

5. Unsaturated Acyl-Coa Hydratase, EC 4.2.1.17
   2-methyl-3-hydroxy-butyryl-CoA <-> Tiglyl-CoA + H2O  (cytosol)
   Genes: psyg:AK825_07035

6. 3-methyl-2-oxobutanoate dehydrogenase, 4-Methyl-2-oxopentanoate transforming, EC 1.2.4.4
   TPP + 4MOP + H+ <-> 3-Methyl-1-hydroxybutyl-TPP + CO2  (cytosol)
   Genes: sta:STHERM_c19760

7. 3-methyl-2-oxobutanoate dehydrogenase, 3-Methyl-2-oxopentanoate transforming, EC 1.2.4.4
   3MOP + TPP + H+ <-> 2-Methyl-1-hydroxybutyl-TPP + CO2  (cytosol)
   Genes: sta:STHERM_c19760

8. 3-methyl-2-oxobutanoate dehydrogenase, 2-Methyl-1-hydroxypropyl-ThPP transforming, EC 1.2.4.4
   2-Methyl-1-hydroxypropyl-TPP + Lipoamide <-> TPP + S-(2-Methylpropionyl)-dihydrolipoamide  (cytosol)
   Genes: sta:STHERM_c19760

9. 3-methyl-2-oxobutanoate dehydrogenase, EC 1.2.4.4
   TPP + H+ + 3-Methyl-2-oxobutanoate <-> CO2 + 2-Methyl-1-hydroxypropyl-TPP  (cytosol)
   Genes: sta:STHERM_c19760

Genes: cfn:CFAL_09165, fnf:BSQ88_08515, sta:STHERM_c19760, psyg:AK825_07035

Subsystem: Valine, leucine and isoleucine degradation